A KEGG organism pathway
Organism: Echinops telfairi (small Madagascar hedgehog) (Eukaryotes > Animals > Mammals > other Eutheria)
Genes are placed on KEGG's reference pathway by orthology. The organism may not use every step.

Reaction sequence 1
1) Glycine => 5-Aminolevulinate. Succinyl-CoA + Glycine <=> 5-Aminolevulinate + CoA + CO2 (R00830, EC 2.3.1.37). Catalysed by 5-aminolevulinate synthase: ALAS1 (101647999), ALAS2 (101657597).
2) 5-Aminolevulinate => Porphobilinogen. 2 5-Aminolevulinate <=> Porphobilinogen + 2 H2O (R00036, EC 4.2.1.24). Catalysed by porphobilinogen synthase: ALAD (101643225).
3) Porphobilinogen => Hydroxymethylbilane. 4 Porphobilinogen + H2O <=> Hydroxymethylbilane + 4 Ammonia (R00084, EC 2.5.1.61). Catalysed by hydroxymethylbilane synthase: HMBS (101651510).
4) Hydroxymethylbilane => Uroporphyrinogen III. Hydroxymethylbilane <=> Uroporphyrinogen III + H2O (R03165, EC 4.2.1.75). Catalysed by uroporphyrinogen-III synthase: UROS (101639621).
5) Uroporphyrinogen III => Coproporphyrinogen III. Uroporphyrinogen III <=> Coproporphyrinogen III + 4 CO2 (R03197, EC 4.1.1.37). Catalysed by uroporphyrinogen decarboxylase: UROD (101660958).
6) Coproporphyrinogen III => Protoporphyrinogen IX. Coproporphyrinogen III + Oxygen <=> Protoporphyrinogen IX + 2 CO2 + 2 H2O (R03220, EC 1.3.3.3). Catalysed by coproporphyrinogen III oxidase: CPOX (101659743).
7) Protoporphyrinogen IX => Protoporphyrin. Protoporphyrinogen IX + 3 Oxygen <=> Protoporphyrin + 3 Hydrogen peroxide (R03222, EC 1.3.3.4). Catalysed by protoporphyrinogen/coproporphyrinogen III oxidase: PPOX (101657375).
8) Protoporphyrin => Heme. Protoporphyrin + Fe2+ <=> Heme + 2 H+ (R00310, EC 4.98.1.1). Catalysed by protoporphyrin/coproporphyrin ferrochelatase: FECH (101657090).

Reaction sequence 2
1) L-Tryptophan => L-Formylkynurenine. L-Tryptophan + Oxygen <=> L-Formylkynurenine (R00678, EC 1.13.11.11, 1.13.11.52). Catalysed by tryptophan 2,3-dioxygenase: TDO2 (101647007); indoleamine 2,3-dioxygenase: 101651677, 101651988, IDO2 (101652302).
2) L-Formylkynurenine => L-Kynurenine. L-Formylkynurenine + H2O <=> Formate + L-Kynurenine (R01959, EC 3.5.1.9). Catalysed by arylformamidase: AFMID (101653794).
3) L-Kynurenine => 3-Hydroxy-L-kynurenine. L-Kynurenine + Oxygen + NADPH + H+ <=> 3-Hydroxy-L-kynurenine + NADP+ + H2O (R01960, EC 1.14.13.9). Catalysed by kynurenine 3-monooxygenase: KMO (101653383).
4) 3-Hydroxy-L-kynurenine => 3-Hydroxyanthranilate. 3-Hydroxy-L-kynurenine + H2O <=> 3-Hydroxyanthranilate + L-Alanine (R02668, EC 3.7.1.3). Catalysed by kynureninase: KYNU (101643494).
5) 3-Hydroxyanthranilate => 2-Amino-3-carboxymuconate semialdehyde. 3-Hydroxyanthranilate + Oxygen <=> 2-Amino-3-carboxymuconate semialdehyde (R02665, EC 1.13.11.6). Catalysed by 3-hydroxyanthranilate 3,4-dioxygenase: HAAO (101650409).
6) 2-Amino-3-carboxymuconate semialdehyde => Quinolinate. Quinolinate + H2O <=> 2-Amino-3-carboxymuconate semialdehyde (R04293). Non-enzymatic.
7) Quinolinate => Nicotinate D-ribonucleotide. Nicotinate D-ribonucleotide + Diphosphate + CO2 <=> Quinolinate + 5-Phospho-alpha-D-ribose 1-diphosphate (R03348, EC 2.4.2.19). Catalysed by nicotinate-nucleotide pyrophosphorylase (carboxylating): QPRT (101638691).
8) Nicotinate D-ribonucleotide => Deamino-NAD+. ATP + Nicotinate D-ribonucleotide <=> Diphosphate + Deamino-NAD+ (R03005, EC 2.7.7.1, 2.7.7.18). Catalysed by nicotinamide mononucleotide adenylyltransferase: NMNAT3 (101640611), NMNAT1 (101643081), NMNAT2 (101660784).
9) Deamino-NAD+ => NAD+. ATP + Deamino-NAD+ + L-Glutamine + H2O <=> AMP + Diphosphate + NAD+ + L-Glutamate (R00257, EC 6.3.5.1). Catalysed by NAD+ synthase (glutamine-hydrolysing): NADSYN1 (101659052).

Reaction sequence 3 (genes listed for only part of it)
1) 4-Hydroxybenzoate + all-trans-Polyprenyl diphosphate => 4-Hydroxy-3-polyprenylbenzoate. all-trans-Polyprenyl diphosphate + 4-Hydroxybenzoate <=> 4-Hydroxy-3-polyprenylbenzoate + Diphosphate (R05000, EC 2.5.1.39). Catalysed by 4-hydroxybenzoate polyprenyltransferase: COQ2 (101641615).
2) 4-Hydroxy-3-polyprenylbenzoate => 3,4-Dihydroxy-5-polyprenylbenzoate. 4-Hydroxy-3-polyprenylbenzoate + 2 Reduced [2Fe-2S] ferredoxin + Oxygen + 2 H+ <=> 3,4-Dihydroxy-5-polyprenylbenzoate + 2 Oxidized [2Fe-2S] ferredoxin + H2O (R08770, EC 1.14.15.45). Catalysed by 4-hydroxy-3-polyprenylbenzoate 5-hydroxylase / 2-methoxy-6-polyprenylphenol 4-hydroxylase: COQ6 (101663777).
3) 3,4-Dihydroxy-5-polyprenylbenzoate => 3-Methoxy-4-hydroxy-5-polyprenylbenzoate. 3,4-Dihydroxy-5-polyprenylbenzoate + S-Adenosyl-L-methionine <=> 3-Methoxy-4-hydroxy-5-polyprenylbenzoate + S-Adenosyl-L-homocysteine (R08771, EC 2.1.1.114). Catalysed by polyprenyldihydroxybenzoate methyltransferase / 3-demethylubiquinol 3-O-methyltransferase: COQ3 (101652108).
4) 3-Methoxy-4-hydroxy-5-polyprenylbenzoate => 2-Polyprenyl-6-methoxyphenol. 3-Methoxy-4-hydroxy-5-polyprenylbenzoate <=> 2-Polyprenyl-6-methoxyphenol + CO2 (R08772, EC 4.1.1.130). Catalysed by 4-hydroxy-3-methoxy-5-polyprenylbenzoate decarboxylase: COQ4 (101640620).
5) 2-Polyprenyl-6-methoxyphenol => 2-Methoxy-6-all-trans-polyprenyl-1,4-benzoquinol. 2-Polyprenyl-6-methoxyphenol + 2 Reduced [2Fe-2S] ferredoxin + Oxygen + 2 H+ <=> 2-Methoxy-6-all-trans-polyprenyl-1,4-benzoquinol + 2 Oxidized [2Fe-2S] ferredoxin + H2O (R13426, EC 1.14.15.46). Catalysed by 4-hydroxy-3-polyprenylbenzoate 5-hydroxylase / 2-methoxy-6-polyprenylphenol 4-hydroxylase: COQ6.
6) 2-Methoxy-6-all-trans-polyprenyl-1,4-benzoquinol => 5-Methoxy-2-methyl-3-(all-trans-polyprenyl)benzene-1,4-diol. S-Adenosyl-L-methionine + 2-Methoxy-6-all-trans-polyprenyl-1,4-benzoquinol <=> S-Adenosyl-L-homocysteine + 5-Methoxy-2-methyl-3-(all-trans-polyprenyl)benzene-1,4-diol (R09737, EC 2.1.1.201). Catalysed by 2-methoxy-6-polyprenyl-1,4-benzoquinol methylase: COQ5 (101659953).
7) 5-Methoxy-2-methyl-3-(all-trans-polyprenyl)benzene-1,4-diol => 2-Polyprenyl-3-methyl-6-methoxy-1,4-benzoquinone. Reaction R13456. No gene is listed for this step.
8) 2-Polyprenyl-3-methyl-6-methoxy-1,4-benzoquinone => 2-Polyprenyl-3-methyl-5-hydroxy-6-methoxy-1,4-benzoquinone. 2-Polyprenyl-3-methyl-6-methoxy-1,4-benzoquinone + NADH + Oxygen <=> 2-Polyprenyl-3-methyl-5-hydroxy-6-methoxy-1,4-benzoquinone + NAD+ + H2O (R13408, EC 1.14.13.253). Catalysed by 3-demethoxyubiquinone 3-hydroxylase (NADH): COQ7 (101640490), 101654257.
9) 2-Polyprenyl-3-methyl-5-hydroxy-6-methoxy-1,4-benzoquinone => Ubiquinone. 2-Polyprenyl-3-methyl-5-hydroxy-6-methoxy-1,4-benzoquinone + S-Adenosyl-L-methionine <=> Ubiquinone + S-Adenosyl-L-homocysteine (R08781, EC 2.1.1.64). Catalysed by polyprenyldihydroxybenzoate methyltransferase / 3-demethylubiquinol 3-O-methyltransferase: COQ3.

Reaction sequence 4
1) D-Glucose 1-phosphate => UDP-glucose. UTP + D-Glucose 1-phosphate <=> Diphosphate + UDP-glucose (R00289, EC 2.7.7.9). Catalysed by UTP--glucose-1-phosphate uridylyltransferase: UGP2 (101642271).
2) UDP-glucose => UDP-glucuronate. UDP-glucose + H2O + 2 NAD+ <=> UDP-glucuronate + 2 NADH + 2 H+ (R00286, EC 1.1.1.22). Catalysed by UDPglucose 6-dehydrogenase: UGDH (101652702).
3) UDP-glucuronate => beta-D-Glucuronoside. UDP-glucuronate + ROH <=> UDP + beta-D-Glucuronoside (R01383, EC 2.4.1.17). Catalysed by glucuronosyltransferase: 101638897, 101656163, 101656782, 101658648, UGT1A6 (101659915), 101660444.
4) beta-D-Glucuronoside => D-Glucuronate. H2O + beta-D-Glucuronoside <=> D-Glucuronate + Alcohol (R01478, EC 3.2.1.31). Catalysed by beta-glucuronidase: GUSB (101652719).
5) D-Glucuronate => L-Gulonate. L-Gulonate + NADP+ <=> D-Glucuronate + NADPH + H+ (R01481, EC 1.1.1.2). Catalysed by alcohol dehydrogenase (NADP+): AKR1A1 (101659698).
6) L-Gulonate => L-Gulono-1,4-lactone. L-Gulono-1,4-lactone + H2O <=> L-Gulonate (R02933, EC 3.1.1.17). Catalysed by gluconolactonase: RGN (101650275).
7) L-Gulono-1,4-lactone => Ascorbate. L-Gulono-1,4-lactone + Oxygen <=> L-xylo-Hexulonolactone + Hydrogen peroxide (R03184, EC 1.1.3.8). Catalysed by L-gulonolactone oxidase: 101649097. Then: Ascorbate <=> L-xylo-Hexulonolactone (R00647). Non-enzymatic. Alternatively: L-Gulono-1,4-lactone + Oxygen <=> Ascorbate + Hydrogen peroxide (R10053, EC 1.1.3.8). Catalysed by L-gulonolactone oxidase: 101649097.

Reaction sequence 5
1) IMP => N6-(1,2-Dicarboxyethyl)-AMP. GTP + IMP + L-Aspartate <=> GDP + Orthophosphate + N6-(1,2-Dicarboxyethyl)-AMP (R01135, EC 6.3.4.4). Catalysed by adenylosuccinate synthase: 101640029, ADSS1 (101642416), ADSS2 (101656444).
2) N6-(1,2-Dicarboxyethyl)-AMP => AMP. N6-(1,2-Dicarboxyethyl)-AMP <=> Fumarate + AMP (R01083, EC 4.3.2.2). Catalysed by adenylosuccinate lyase: ADSL (101644647).
3) AMP => ADP. ATP + AMP <=> 2 ADP (R00127, EC 2.7.4.3). Catalysed by adenylate kinase: 101642002, AK7 (101643455), AK1 (101645346), AK8 (101654855), AK5 (101657792), 101658254, AK2 (101659836), 101663816; adenylate kinase: AK6 (102314697); adenylate/nucleoside-diphosphate kinase: AK9 (101658328). Alternatively: Nucleoside triphosphate + AMP <=> NDP + ADP (R00333, EC 2.7.4.10). Catalysed by nucleoside-triphosphate--adenylate kinase: AK3 (101658522).
4) ADP => ATP. ATP + NDP <=> ADP + Nucleoside triphosphate (R00331, EC 2.7.4.6). Catalysed by nucleoside-diphosphate kinase: NME6 (101640583), 101641821, 101641943, 101641946, NME4 (101648051), NME7 (101649931), NME3 (101656487), 101656602, 101657254, 101662345, 105978193, 105978329, 105979368, 115870710; adenylate/nucleoside-diphosphate kinase: AK9.

Reaction sequence 6
1) UMP <=> UDP. ATP + UMP <=> ADP + UDP (R00158, EC 2.7.4.14). Catalysed by UMP-CMP kinase: CMPK1 (101651128); UMP-CMP kinase 2, mitochondrial: CMPK2 (101650063).
2) UDP <=> UTP. ATP + UDP <=> ADP + UTP (R00156, EC 2.7.4.6). Catalysed by nucleoside-diphosphate kinase: NME6, 101641821, 101641943, 101641946, NME4, NME7, NME3, 101656602, 101657254, 101662345, 105978193, 105978329, 105979368, 115870710; adenylate/nucleoside-diphosphate kinase: AK9.
3) UTP => CTP. ATP + UTP + Ammonia <=> ADP + Orthophosphate + CTP (R00571, EC 6.3.4.2). Catalysed by CTP synthase: 101648898, CTPS2 (101661534), CTPS1 (101663924). Alternatively: ATP + UTP + L-Glutamine + H2O <=> ADP + Orthophosphate + CTP + L-Glutamate (R00573, EC 6.3.4.2). Catalysed by CTP synthase: 101648898, CTPS2, CTPS1.
4) CTP <=> CDP. ATP + CDP <=> ADP + CTP (R00570, EC 2.7.4.6). Catalysed by nucleoside-diphosphate kinase: NME6, 101641821, 101641943, 101641946, NME4, NME7, NME3, 101656602, 101657254, 101662345, 105978193, 105978329, 105979368, 115870710; adenylate/nucleoside-diphosphate kinase: AK9.

Reaction sequence 7
1) Tetrahydrofolate => 5,10-Methylenetetrahydrofolate. 5,10-Methylenetetrahydrofolate + Glycine + H2O <=> Tetrahydrofolate + L-Serine (R00945, EC 2.1.2.1). Catalysed by glycine hydroxymethyltransferase: SHMT1 (101646193), SHMT2 (101655206).
2) 5,10-Methylenetetrahydrofolate <=> 5,10-Methenyltetrahydrofolate. 5,10-Methylenetetrahydrofolate + NADP+ <=> 5,10-Methenyltetrahydrofolate + NADPH (R01220, EC 1.5.1.5). Catalysed by methylenetetrahydrofolate dehydrogenase (NADP+) / methenyltetrahydrofolate cyclohydrolase / formyltetrahydrofolate synthetase: MTHFD1 (101661891). Alternatively: 5,10-Methylenetetrahydrofolate + NAD+ <=> 5,10-Methenyltetrahydrofolate + NADH (R01218, EC 1.5.1.15). Catalysed by methylenetetrahydrofolate dehydrogenase(NAD+) / 5,10-methenyltetrahydrofolate cyclohydrolase: MTHFD2L (101638367), MTHFD2 (101655590), 101658878, 105978978.
3) 5,10-Methenyltetrahydrofolate <=> 10-Formyltetrahydrofolate. 5,10-Methenyltetrahydrofolate + H2O <=> 10-Formyltetrahydrofolate + H+ (R01655, EC 3.5.4.9). Catalysed by methylenetetrahydrofolate dehydrogenase (NADP+) / methenyltetrahydrofolate cyclohydrolase / formyltetrahydrofolate synthetase: MTHFD1; methylenetetrahydrofolate dehydrogenase(NAD+) / 5,10-methenyltetrahydrofolate cyclohydrolase: MTHFD2L, MTHFD2, 101658878, 105978978.
4) 10-Formyltetrahydrofolate => Tetrahydrofolate. Tetrahydrofolate + Formate + ATP <=> ADP + Orthophosphate + 10-Formyltetrahydrofolate (R00943, EC 6.3.4.3). Catalysed by methylenetetrahydrofolate dehydrogenase (NADP+) / methenyltetrahydrofolate cyclohydrolase / formyltetrahydrofolate synthetase: MTHFD1; monofunctional C1-tetrahydrofolate synthase, mitochondrial: MTHFD1L (101653449).

Reaction sequence 8
1) Pantothenate => D-4'-Phosphopantothenate. ATP + Pantothenate <=> ADP + D-4'-Phosphopantothenate (R03018, EC 2.7.1.33). Catalysed by type II pantothenate kinase: PANK2 (101655393), PANK3 (101656313), PANK1 (101664628).
2) D-4'-Phosphopantothenate => (R)-4'-Phosphopantothenoyl-L-cysteine. ATP + D-4'-Phosphopantothenate + L-Cysteine <=> AMP + Diphosphate + (R)-4'-Phosphopantothenoyl-L-cysteine (R04230, EC 6.3.2.51). Catalysed by phosphopantothenate---cysteine ligase (ATP): PPCS (101661629).
3) (R)-4'-Phosphopantothenoyl-L-cysteine => Pantetheine 4'-phosphate. (R)-4'-Phosphopantothenoyl-L-cysteine <=> Pantetheine 4'-phosphate + CO2 (R03269, EC 4.1.1.36). Catalysed by phosphopantothenoylcysteine decarboxylase: PPCDC (101664058).
4) Pantetheine 4'-phosphate => Dephospho-CoA. ATP + Pantetheine 4'-phosphate <=> Diphosphate + Dephospho-CoA (R03035, EC 2.7.7.3). Catalysed by phosphopantetheine adenylyltransferase / dephospho-CoA kinase: COASY (101662897).
5) Dephospho-CoA => CoA. ATP + Dephospho-CoA <=> ADP + CoA (R00130, EC 2.7.1.24). Catalysed by phosphopantetheine adenylyltransferase / dephospho-CoA kinase: COASY.

Reaction sequence 9
1) GTP => (8S)-3',8-Cyclo-7,8-dihydroguanosine 5'-triphosphate. GTP + S-Adenosyl-L-methionine + Reduced acceptor <=> (8S)-3',8-Cyclo-7,8-dihydroguanosine 5'-triphosphate + 5'-Deoxyadenosine + L-Methionine + Acceptor (R09394, EC 4.1.99.22). Catalysed by GTP 3',8-cyclase / cyclic pyranopterin monophosphate synthase: MOCS1 (101662472).
2) (8S)-3',8-Cyclo-7,8-dihydroguanosine 5'-triphosphate => Precursor Z. (8S)-3',8-Cyclo-7,8-dihydroguanosine 5'-triphosphate + H2O <=> Precursor Z + Diphosphate (R11372, EC 4.6.1.17). Catalysed by GTP 3',8-cyclase / cyclic pyranopterin monophosphate synthase: MOCS1.
3) Precursor Z => Molybdopterin. Precursor Z + 2 Thiocarboxy-[sulfur-carrier protein] <=> Molybdopterin + 2 Sulfur-carrier protein (R09395, EC 2.8.1.12). Catalysed by molybdopterin synthase catalytic subunit: MOCS2 (101651356).
4) Molybdopterin => Adenylated molybdopterin. ATP + Molybdopterin <=> Diphosphate + Adenylated molybdopterin (R09726, EC 2.7.7.75). Catalysed by gephyrin: GPHN (101638857).
5) Adenylated molybdopterin => Molybdoenzyme molybdenum cofactor. Adenylated molybdopterin + Molybdate <=> Molybdoenzyme molybdenum cofactor + AMP + H2O (R09735, EC 2.10.1.1). Catalysed by gephyrin: GPHN.

Reaction sequence 10
1) Octanoyl-[acp] => [Glycine cleavage system H]-N6-octanoyl-L-lysine. Octanoyl-[acp] + Glycine cleavage system H <=> [Glycine cleavage system H]-N6-octanoyl-L-lysine + Acyl-carrier protein (R12428, EC 2.3.1.181). Catalysed by lipoyl(octanoyl) transferase 2: LIPT2 (101646600).
2) [Glycine cleavage system H]-N6-octanoyl-L-lysine => Dihydrolipoylprotein. [Glycine cleavage system H]-N6-octanoyl-L-lysine + [Fe-S] cluster scaffold protein carrying a [4Fe-4S]2+ cluster + 2 S-Adenosyl-L-methionine + 2 Reduced [2Fe-2S] ferredoxin + 8 H+ <=> Dihydrolipoylprotein + [Fe-S] cluster scaffold protein + 2 Hydrogen sulfide + 4 Fe2+ + 2 L-Methionine + 2 5'-Deoxyadenosine + 2 Oxidized [2Fe-2S] ferredoxin (R12424, EC 2.8.1.8). Catalysed by lipoyl synthase: LIAS (101653232).
3) Dihydrolipoylprotein => Enzyme N6-(dihydrolipoyl)lysine. Dihydrolipoylprotein + Lipoyl-carrier protein E2 <=> Glycine cleavage system H + Enzyme N6-(dihydrolipoyl)lysine (R12432, EC 2.3.1.204). Catalysed by lipoyltransferase 1: LIPT1 (101658661).

Reaction sequence 11
1) L-Glutamate => gamma-L-Glutamyl-L-cysteine. ATP + L-Glutamate + L-Cysteine <=> ADP + Orthophosphate + gamma-L-Glutamyl-L-cysteine (R00894, EC 6.3.2.2). Catalysed by glutamate---cysteine ligase catalytic subunit: GCLC (101640614); glutamate---cysteine ligase regulatory subunit: GCLM (101652681).
2) gamma-L-Glutamyl-L-cysteine => Glutathione. ATP + gamma-L-Glutamyl-L-cysteine + Glycine <=> ADP + Orthophosphate + Glutathione (R00497, EC 6.3.2.3). Catalysed by glutathione synthase: GSS (101663361).

Reaction sequence 12
1) L-Glutamine => Carbamoyl phosphate. 2 ATP + L-Glutamine + HCO3- + H2O <=> 2 ADP + Orthophosphate + L-Glutamate + Carbamoyl phosphate (R00575, EC 6.3.5.5). Catalysed by carbamoyl-phosphate synthase / aspartate carbamoyltransferase / dihydroorotase: CAD (101650987).
2) Carbamoyl phosphate => N-Carbamoyl-L-aspartate. Carbamoyl phosphate + L-Aspartate <=> Orthophosphate + N-Carbamoyl-L-aspartate (R01397, EC 2.1.3.2). Catalysed by carbamoyl-phosphate synthase / aspartate carbamoyltransferase / dihydroorotase: CAD.
3) N-Carbamoyl-L-aspartate => (S)-Dihydroorotate. (S)-Dihydroorotate + H2O <=> N-Carbamoyl-L-aspartate (R01993, EC 3.5.2.3). Catalysed by carbamoyl-phosphate synthase / aspartate carbamoyltransferase / dihydroorotase: CAD.
4) (S)-Dihydroorotate => Orotate. (S)-Dihydroorotate + Quinone <=> Orotate + Hydroquinone (R01868, EC 1.3.5.2). Catalysed by dihydroorotate dehydrogenase: DHODH (101652712).
5) Orotate + 5-Phospho-alpha-D-ribose 1-diphosphate => Orotidine 5'-phosphate. Orotidine 5'-phosphate + Diphosphate <=> Orotate + 5-Phospho-alpha-D-ribose 1-diphosphate (R01870, EC 2.4.2.10). Catalysed by uridine monophosphate synthetase: UMPS (101649957).
6) Orotidine 5'-phosphate => UMP. Orotidine 5'-phosphate <=> UMP + CO2 (R00965, EC 4.1.1.23). Catalysed by uridine monophosphate synthetase: UMPS.

Reaction sequence 13 (genes listed for only part of it)
1) L-Glutamyl-tRNA(Glu) => (S)-4-Amino-5-oxopentanoate. Reaction R04109. No gene is listed for this step.
2) (S)-4-Amino-5-oxopentanoate => 5-Aminolevulinate. Reaction R02272. No gene is listed for this step.
3) 5-Aminolevulinate => Porphobilinogen. Reaction R00036 (ALAD), as in step 2 of reaction sequence 1.
4) Porphobilinogen => Hydroxymethylbilane. Reaction R00084 (HMBS), as in step 3 of reaction sequence 1.
5) Hydroxymethylbilane => Uroporphyrinogen III. Reaction R03165 (UROS), as in step 4 of reaction sequence 1.
6) Uroporphyrinogen III => Coproporphyrinogen III. Reaction R03197 (UROD), as in step 5 of reaction sequence 1.
7) Coproporphyrinogen III => Coproporphyrin III. Coproporphyrinogen III + 3 Oxygen <=> Coproporphyrin III + 3 Hydrogen peroxide (R04178, EC 1.3.3.15). Catalysed by protoporphyrinogen/coproporphyrinogen III oxidase: PPOX.
8) Coproporphyrin III => Fe-coproporphyrin III. Fe-coproporphyrin III + 2 H+ <=> Coproporphyrin III + Fe2+ (R11329, EC 4.99.1.9). Catalysed by protoporphyrin/coproporphyrin ferrochelatase: FECH.
9) Fe-coproporphyrin III => Heme. Reaction R11522. No gene is listed for this step.

Reaction sequence 14 (genes listed for only part of it)
1) L-Aspartate => Iminoaspartate. L-Aspartate + NAD+ <=> Iminoaspartate + NADH + H+ (R07410, EC 1.4.1.21). Catalysed by aspartate dehydrogenase: ASPDH (101664264). Alternatively: L-Aspartate + NADP+ <=> Iminoaspartate + NADPH + H+ (R07407, EC 1.4.1.21). Catalysed by aspartate dehydrogenase: ASPDH.
2) Iminoaspartate => Quinolinate. Reaction R04292. No gene is listed for this step.
3) Quinolinate => Nicotinate D-ribonucleotide. Reaction R03348 (QPRT), as in step 7 of reaction sequence 2.
4) Nicotinate D-ribonucleotide => Deamino-NAD+. Reaction R03005 (NMNAT3, NMNAT1, NMNAT2), as in step 8 of reaction sequence 2.
5) Deamino-NAD+ => NAD+. Reaction R00257 (NADSYN1), as in step 9 of reaction sequence 2.

Reaction sequence 15
1) Octanoyl-[acp] => [Lipoyl-carrier protein E2]-N6-octanoyl-L-lysine. Octanoyl-[acp] + Lipoyl-carrier protein E2 <=> [Lipoyl-carrier protein E2]-N6-octanoyl-L-lysine + Acyl-carrier protein (R12427, EC 2.3.1.181). Catalysed by lipoyltransferase 1: LIPT1.
2) [Lipoyl-carrier protein E2]-N6-octanoyl-L-lysine => Enzyme N6-(dihydrolipoyl)lysine. [Lipoyl-carrier protein E2]-N6-octanoyl-L-lysine + [Fe-S] cluster scaffold protein carrying a [4Fe-4S]2+ cluster + 2 S-Adenosyl-L-methionine + 2 Reduced [2Fe-2S] ferredoxin + 8 H+ <=> Enzyme N6-(dihydrolipoyl)lysine + [Fe-S] cluster scaffold protein + 2 Hydrogen sulfide + 4 Fe2+ + 2 L-Methionine + 2 5'-Deoxyadenosine + 2 Oxidized [2Fe-2S] ferredoxin (R12423, EC 2.8.1.8). Catalysed by lipoyl synthase: LIAS.
3) From the substrate of step 1: Octanoyl-[acp] => [Glycine cleavage system H]-N6-octanoyl-L-lysine. Reaction R12428 (LIPT2), as in step 1 of reaction sequence 10.
4) [Glycine cleavage system H]-N6-octanoyl-L-lysine => Dihydrolipoylprotein. Reaction R12424 (LIAS), as in step 2 of reaction sequence 10.

Further reactions
L-Glutamate => L-Glutamyl-tRNA(Glu). tRNA(Glu) + L-Glutamate + ATP <=> L-Glutamyl-tRNA(Glu) + Diphosphate + AMP (R05578, EC 6.1.1.17). Catalysed by glutamyl-tRNA synthetase: EARS2 (101654099); bifunctional glutamyl/prolyl-tRNA synthetase: EPRS1 (101640965).
Malonyl-[acp] methyl ester => 3-Ketoglutaryl-[acp] methyl ester. Malonyl-[acp] methyl ester + Malonyl-[acyl-carrier protein] <=> 3-Ketoglutaryl-[acp] methyl ester + CO2 + Acyl-carrier protein (R10115, EC 2.3.1.179). Catalysed by 3-oxoacyl-[acyl-carrier-protein] synthase II: OXSM (101656996).
Glutaryl-[acp] methyl ester => 3-Ketopimeloyl-[acp] methyl ester. Glutaryl-[acp] methyl ester + Malonyl-[acyl-carrier protein] <=> 3-Ketopimeloyl-[acp] methyl ester + CO2 + Acyl-carrier protein (R10119, EC 2.3.1.179). Catalysed by 3-oxoacyl-[acyl-carrier-protein] synthase II: OXSM.
Riboflavin => FMN. ATP + Riboflavin <=> ADP + FMN (R00549, EC 2.7.1.26). Catalysed by riboflavin kinase: RFK (101645784).
FMN => FAD. ATP + FMN <=> Diphosphate + FAD (R00161, EC 2.7.7.2). Catalysed by FAD synthetase: FLAD1 (101660104).
5-Methoxy-2-methyl-3-(all-trans-polyprenyl)benzene-1,4-diol => 3-Demethylubiquinol. 5-Methoxy-2-methyl-3-(all-trans-polyprenyl)benzene-1,4-diol + Reduced acceptor + Oxygen <=> 3-Demethylubiquinol + Acceptor + H2O (R12067, EC 1.14.99.60). Catalysed by 3-demethoxyubiquinol 3-hydroxylase: COQ7, 101654257.
Cob(II)yrinate a,c diamide => Adenosyl cobyrinate a,c diamide. 2 ATP + 2 Cob(II)yrinate a,c diamide + [Reduced NADPH---hemoprotein reductase] <=> 2 Triphosphate + 2 Adenosyl cobyrinate a,c diamide + [Oxidized NADPH---hemoprotein reductase] (R12184, EC 2.5.1.17). Catalysed by cob(I)alamin adenosyltransferase: MMAB (101638298).
D-Fructose 6-phosphate => D-Mannose 6-phosphate. D-Mannose 6-phosphate <=> D-Fructose 6-phosphate (R00772, EC 5.3.1.8). Catalysed by mannose-6-phosphate isomerase: MPI (101662481).
D-Mannose 6-phosphate <=> D-Mannose 1-phosphate (R01818, EC 5.4.2.8). Catalysed by phosphomannomutase: PMM2 (101647318), 101651358, PMM1 (101655633).
D-Mannose 1-phosphate => GDP-mannose. GTP + D-Mannose 1-phosphate <=> Diphosphate + GDP-mannose (R00885, EC 2.7.7.13). Catalysed by mannose-1-phosphate guanylyltransferase: GMPPB (101638339), GMPPA (101641290).
Dihydropteroate => Dihydrofolate. ATP + Dihydropteroate + L-Glutamate <=> ADP + Orthophosphate + Dihydrofolate (R02237, EC 6.3.2.17). Catalysed by folylpolyglutamate synthase: FPGS (101645985).
Dihydrofolate <=> Tetrahydrofolate. Tetrahydrofolate + NAD+ <=> Dihydrofolate + NADH + H+ (R00936, EC 1.5.1.3). Catalysed by dihydrofolate reductase: DHFR (101638464), 101646628, 101650511, 101663236.
Dihydrofolate <=> Tetrahydrofolate. Tetrahydrofolate + NADP+ <=> Dihydrofolate + NADPH + H+ (R00939, EC 1.5.1.3). Catalysed by dihydrofolate reductase: DHFR, 101646628, 101650511, 101663236.
2-Oxo-3-hydroxy-4-phosphobutanoate <=> O-Phospho-4-hydroxy-L-threonine. O-Phospho-4-hydroxy-L-threonine + 2-Oxoglutarate <=> 2-Oxo-3-hydroxy-4-phosphobutanoate + L-Glutamate (R05085, EC 2.6.1.52). Catalysed by phosphoserine aminotransferase: PSAT1 (101655603).
Pyridoxine phosphate => Pyridoxal phosphate. Pyridoxine phosphate + Oxygen <=> Hydrogen peroxide + Pyridoxal phosphate (R00278, EC 1.4.3.5). Catalysed by pyridoxamine 5'-phosphate oxidase: PNPO (101640595).
Thiamin monophosphate => Thiamine. Thiamin monophosphate + H2O <=> Thiamine + Orthophosphate (R02135, EC 3.1.3.1). Catalysed by alkaline phosphatase: ALPL (101641304), 101653330, 101653648.
Thiamine => Thiamin diphosphate. ATP + Thiamine <=> AMP + Thiamin diphosphate (R00619, EC 2.7.6.2). Catalysed by thiamine pyrophosphokinase: TPK1 (101662187).
L-Valine <=> 3-Methyl-2-oxobutanoic acid. L-Valine + 2-Oxoglutarate <=> 3-Methyl-2-oxobutanoic acid + L-Glutamate (R01214, EC 2.6.1.42). Catalysed by branched-chain amino acid aminotransferase: BCAT2 (101649521), BCAT1 (101663483).
3-Aminopropanal => beta-Alanine. 3-Aminopropanal + NAD+ + H2O <=> beta-Alanine + NADH + H+ (R00904, EC 1.2.1.3). Catalysed by aldehyde dehydrogenase (NAD+): ALDH16A1 (101655463), ALDH1B1 (101655579), ALDH2 (101657123), ALDH3A2 (101658251).
7,8-Dihydroneopterin 3'-triphosphate => 7,8-Dihydroneopterin. 7,8-Dihydroneopterin 3'-triphosphate + 3 H2O <=> 7,8-Dihydroneopterin + 3 Orthophosphate (R04620, EC 3.1.3.1). Catalysed by alkaline phosphatase: ALPL, 101653330, 101653648.
Phylloquinol => Vitamin K1 epoxide. Gla protein + Vitamin K1 epoxide + H2O <=> Gla protein precursor + Phylloquinol + CO2 + Oxygen (R05144, EC 4.1.1.90). Catalysed by vitamin K-dependent gamma-carboxylase: GGCX (101638327).
Vitamin K1 epoxide => Phylloquinone. Phylloquinone + Oxidized dithiothreitol + H2O <=> Vitamin K1 epoxide + Dithiothreitol (R03511, EC 1.17.4.4). Catalysed by vitamin-K-epoxide reductase (warfarin-sensitive): VKORC1L1 (101652401), VKORC1 (101659528).
Phylloquinone => Phylloquinol. Phylloquinone + NADH + H+ <=> Phylloquinol + NAD+ (R03816, EC 1.6.5.2). Catalysed by NAD(P)H dehydrogenase (quinone): NQO1 (101660239).
Heme => Heme O. Heme + H2O + trans,trans-Farnesyl diphosphate <=> Heme O + Diphosphate (R07411, EC 2.5.1.141). Catalysed by heme o synthase: 101651740.
Heme O => Heme A. Heme O + H2O + 2 Acceptor <=> Heme A + 2 Reduced acceptor (R07412, EC 1.17.99.9). Catalysed by heme a synthase: COX15 (101640462).
6-Pyruvoyltetrahydropterin => Tetrahydrobiopterin. Tetrahydrobiopterin + 2 NADP+ <=> 6-Pyruvoyltetrahydropterin + 2 NADPH + 2 H+ (R08208, EC 1.1.1.153). Catalysed by sepiapterin reductase: SPR (101653078).
Menaquinol => 2,3-Epoxymenaquinone. 2,3-Epoxymenaquinone + Gla protein + H2O <=> Menaquinol + Gla protein precursor + CO2 + Oxygen (R09991, EC 4.1.1.90). Catalysed by vitamin K-dependent gamma-carboxylase: GGCX.
2,3-Epoxymenaquinone => Menaquinone. 2,3-Epoxymenaquinone + Dithiothreitol <=> Menaquinone + Oxidized dithiothreitol + H2O (R09992, EC 1.17.4.4). Catalysed by vitamin-K-epoxide reductase (warfarin-sensitive): VKORC1L1, VKORC1.
Menaquinone => Menaquinol. Menaquinone + H+ + NADH <=> Menaquinol + NAD+ (R02964, EC 1.6.5.2). Catalysed by NAD(P)H dehydrogenase (quinone): NQO1.
NAD+ => NADP+. ATP + NAD+ <=> ADP + NADP+ (R00104, EC 2.7.1.23). Catalysed by NAD+ kinase: NADK2 (101662193), NADK (101663209).
Dihydrofolate <=> Folate. Dihydrofolate + NAD+ <=> Folate + NADH + H+ (R02235, EC 1.5.1.3). Catalysed by dihydrofolate reductase: DHFR, 101646628, 101650511, 101663236.
Folate => Tetrahydrofolate. Tetrahydrofolate + 2 NAD+ <=> Folate + 2 NADH + 2 H+ (R00937, EC 1.5.1.3). Catalysed by dihydrofolate reductase: DHFR, 101646628, 101650511, 101663236.
Tetrahydrofolate <=> THF-L-glutamate. ATP + Tetrahydrofolate + L-Glutamate <=> ADP + Orthophosphate + THF-L-glutamate (R00942, EC 6.3.2.17). Catalysed by folylpolyglutamate synthase: FPGS.
Folate => Tetrahydrofolate. Tetrahydrofolate + 2 NADP+ <=> Folate + 2 NADPH + 2 H+ (R00940, EC 1.5.1.3). Catalysed by dihydrofolate reductase: DHFR, 101646628, 101650511, 101663236.
Dihydrofolate <=> Folate. Dihydrofolate + NADP+ <=> Folate + NADPH + H+ (R02236, EC 1.5.1.3). Catalysed by dihydrofolate reductase: DHFR, 101646628, 101650511, 101663236.
Enzyme N6-(dihydrolipoyl)lysine <=> Enzyme N6-(lipoyl)lysine. Enzyme N6-(dihydrolipoyl)lysine + NAD+ <=> Enzyme N6-(lipoyl)lysine + NADH + H+ (R07618, EC 1.8.1.4). Catalysed by dihydrolipoyl dehydrogenase: DLD (101646982).
beta-Carotene => Retinal. beta-Carotene + Oxygen <=> 2 Retinal (R00032, EC 1.13.11.63). Catalysed by beta-carotene 15,15'-dioxygenase: BCO1 (101645209).
Pyridoxal <=> Pyridoxal phosphate. Pyridoxal phosphate + H2O <=> Pyridoxal + Orthophosphate (R00173, EC 3.1.3.74). Catalysed by pyridoxal phosphatase: PDXP (101663379); pyridoxal phosphate phosphatase PHOSPHO2: PHOSPHO2 (101641723).
Pyridoxal <=> Pyridoxal phosphate. ATP + Pyridoxal <=> ADP + Pyridoxal phosphate (R00174, EC 2.7.1.35). Catalysed by pyridoxine kinase: PDXK (101647040), 101661127.
L-Methionine => S-Adenosyl-L-methionine. Orthophosphate + Diphosphate + S-Adenosyl-L-methionine <=> ATP + L-Methionine + H2O (R00177, EC 2.5.1.6). Catalysed by S-adenosylmethionine synthetase: 101639927, 101650052, MAT1A (101650586), MAT2B (101655070), 101656015, 101656320, 101656637, 101660439.
Nicotinate => Nicotinate D-ribonucleotide. Nicotinate D-ribonucleotide + Diphosphate + ADP + Orthophosphate <=> Nicotinate + 5-Phospho-alpha-D-ribose 1-diphosphate + ATP + H2O + H+ (R01724, EC 6.3.4.21). Catalysed by nicotinate phosphoribosyltransferase: NAPRT (101660408).
Cob(I)alamin => Cobamide coenzyme. ATP + Cob(I)alamin <=> Triphosphate + Cobamide coenzyme (R01492, EC 2.5.1.17). Catalysed by cob(I)alamin adenosyltransferase: MMAB.
Pyridoxine <=> Pyridoxine phosphate. ATP + Pyridoxine <=> ADP + Pyridoxine phosphate (R01909, EC 2.7.1.35). Catalysed by pyridoxine kinase: PDXK, 101661127.
Pyridoxine <=> Pyridoxine phosphate. Pyridoxine + Orthophosphate <=> Pyridoxine phosphate + H2O (R01911, EC 3.1.3.74). Catalysed by pyridoxal phosphatase: PDXP; pyridoxal phosphate phosphatase PHOSPHO2: PHOSPHO2.
3-(4-Hydroxyphenyl)pyruvate => Homogentisate. 3-(4-Hydroxyphenyl)pyruvate + Oxygen <=> Homogentisate + CO2 (R02521, EC 1.13.11.27). Catalysed by 4-hydroxyphenylpyruvate dioxygenase: HPD (101642478).
L-Cysteine => [Enzyme]-S-sulfanylcysteine. [Enzyme]-cysteine + L-Cysteine <=> [Enzyme]-S-sulfanylcysteine + L-Alanine (R07460, EC 2.8.1.7). Catalysed by cysteine desulfurase: NFS1 (101661045).
Retinol <=> Retinal. Retinol + NADP+ <=> Retinal + NADPH + H+ (R08379, EC 1.1.1.300). Catalysed by short-chain dehydrogenase/reductase 3: DHRS3 (101661630); retinol dehydrogenase 11: RDH11 (101650807); retinol dehydrogenase 12: RDH12 (101651119); retinol dehydrogenase 13: RDH13 (101648003).
7,8-Dihydrobiopterin => Tetrahydrobiopterin. Tetrahydrobiopterin + NADP+ <=> 7,8-Dihydrobiopterin + NADPH + H+ (R11765, EC 1.5.1.3). Catalysed by dihydrofolate reductase: DHFR, 101646628, 101650511, 101663236.
THF-polyglutamate <=> THF-polyglutamate. ATP + THF-polyglutamate(n) + L-Glutamate <=> ADP + Orthophosphate + THF-polyglutamate(n+1) (R04241, EC 6.3.2.17). Catalysed by folylpolyglutamate synthase: FPGS.
THF-polyglutamate => Tetrahydrofolate. THF-polyglutamate + (n-1) H2O <=> Tetrahydrofolate + (n-1) L-Glutamate (R04242, EC 3.4.19.9). Catalysed by gamma-glutamyl hydrolase: GGH (101657878).

This pathway is Biosynthesis of cofactors - Echinops telfairi (small Madagascar hedgehog).
KEGG pathway etf01240
Class: Pathway map

Modules complete in this genome
Ubiquinone biosynthesis, eukaryotes, 4-hydroxybenzoate + polyprenyl-PP => ubiquinone (M00128)
Ascorbate biosynthesis, animals, glucose-1P => ascorbate (M00129)
Adenine ribonucleotide biosynthesis, IMP => ADP,ATP (M00049)
Pyrimidine ribonucleotide biosynthesis, UMP => UDP/UTP,CDP/CTP (M00052)
C1-unit interconversion, eukaryotes (M00141)
Glutathione biosynthesis, glutamate => glutathione (M00118)
Coenzyme A biosynthesis, pantothenate => CoA (M00120)
Heme biosynthesis, animals and fungi, glycine => heme (M00868)
Lipoic acid biosynthesis, eukaryotes, octanoyl-ACP => dihydrolipoyl-H (M00882)
Lipoic acid biosynthesis, animals and bacteria, octanoyl-ACP => dihydrolipoyl-H => dihydrolipoyl-E2 (M00883)
Molybdenum cofactor biosynthesis, GTP => molybdenum cofactor (M00880)
NAD biosynthesis, tryptophan => quinolinate => NAD (M00912)
